One subsystem of AGORA2 Enterococcus faecium E3083, a genome-scale metabolic model of Enterococcus faecium E3083, version 2.01: 4 reactions and 5 genes.

1. Ferroxidase, EC 1.16.3.1
   4 Fe2+ + 4 H+ + O2 → 4 Fe3+ + 2 H2O  (cytosol)
   Genes: OKO_RS10505 or OKO_RS14965

2. GTP diphosphokinase, EC 2.7.6.5
   ATP + GTP → AMP + Guanosine 3-diphosphate 5-triphosphate + H+  (cytosol)
   Genes: OKO_RS13265 or OKO_RS13160

3. Riboflavin Kinase, EC 2.7.1.26
   ATP + Riboflavin → ADP + FMN + H+  (cytosol)
   Genes: 1138924.3.703_17_19.peg

4. FMN Adenylyltransferase, EC 2.7.7.2
   ATP + FMN + H+ → FAD + Diphosphate  (cytosol)
   Genes: 1138924.3.703_17_19.peg

Genes: OKO_RS10505, OKO_RS14965, 1138924.3.703_17_19.peg, OKO_RS13265, OKO_RS13160

Subsystem: Vitamin B2 metabolism